A KEGG organism pathway
Organism: Escherichia coli K-12 C3026 (Prokaryotes > Bacteria > Enterobacteria > Escherichia)
Genes are placed on KEGG's reference pathway by orthology. The organism may not use every step.

## Reaction sequence 1
1) 6-Sulfo-beta-D-quinovose <=> 6-Deoxy-6-sulfo-D-fructose (R10765, EC 5.3.1.31). Catalysed by sulfoquinovose isomerase: C3026_20975.
2) 6-Deoxy-6-sulfo-D-fructose => 6-Deoxy-6-sulfo-D-fructose 1-phosphate. ATP + 6-Deoxy-6-sulfo-D-fructose <=> ADP + 6-Deoxy-6-sulfo-D-fructose 1-phosphate (R10970, EC 2.7.1.184). Catalysed by sulfofructose kinase: C3026_20990.
3) 6-Deoxy-6-sulfo-D-fructose 1-phosphate => (2S)-3-Sulfolactaldehyde. 6-Deoxy-6-sulfo-D-fructose 1-phosphate <=> Glycerone phosphate + (2S)-3-Sulfolactaldehyde (R10760, EC 4.1.2.57). Catalysed by sulfofructosephosphate aldolase: C3026_20980.
4) (2S)-3-Sulfolactaldehyde => (2S)-2,3-Dihydroxypropane-1-sulfonate. (2S)-2,3-Dihydroxypropane-1-sulfonate + NAD+ <=> (2S)-3-Sulfolactaldehyde + NADH + H+ (R10719, EC 1.1.1.373). Catalysed by 4-hydroxybutyrate dehydrogenase / sulfolactaldehyde 3-reductase: C3026_20985.

## Further reactions
- (2R)-3-Sulfolactate <=> 3-Sulfopyruvate. (2R)-3-Sulfolactate + NAD+ <=> 3-Sulfopyruvate + NADH + H+ (R07136, EC 1.1.1.37). Catalysed by malate dehydrogenase: C3026_17605.

## Other genes on the map
- C3026_20965: alpha-glucosidase [K15922; EC 3.2.1.199]

This pathway is Sulfoquinovose metabolism - Escherichia coli K-12 C3026.
KEGG pathway ecoc00566

## Modules complete in this genome
- Sulfoquinovose degradation, sulfoglycolytic Embden-Meyerhof pathway, beta-sulfoquinovose => (S)-DHPS (M01049)
